RA6 (SystemsBioinformatics/pub-data): Propanoate metabolism
Organism: Pseudomonas putida KT2440
21 reactions and 40 genes.

1. (2S,3R)-3-hydroxybutane-1,2,3-tricarboxylate pyruvate-lyase (succinate-forming) (R00409), EC 4.1.3.30
   (2S,3R)-3-Hydroxybutane-1,2,3-tricarboxylate <-> Pyruvate + Succinate  (system)
   Genes: PP_1510 or PP_2334

2. Propanoate:CoA ligase (ADP-forming) (R00920), EC 6.2.1.13
   ATP + CoA + Propanoate <-> ADP + Orthophosphate + Propanoyl-CoA  (system)
   Genes: PP_3724

3. propanoyl-CoA:NADP+ 2-oxidoreductase; (R00919), EC 1.3.1.84, 1.3.1.-
   NADP+ + Propanoyl-CoA <-> NADPH + H+ + Propenoyl-CoA  (system)
   Genes: PP_5210

4. propanoyl-CoA:electron-transfer flavoprotein 2,3-oxidoreductase (R04432), EC 1.3.8.7
   Propanoyl-CoA + Electron-transferring flavoprotein <-> Propenoyl-CoA + Reduced electron-transferring flavoprotein  (system)
   Genes: PP_2216 or PP_3492 or PP_3725 or PP_2039 or PP_2793 or PP_2437 or PP_4780

5. propanoyl-CoA:phosphate propanoyltransferase (R00921), EC 2.3.1.8, 2.3.1.222
   Orthophosphate + Propanoyl-CoA <-> CoA + Propanoyl phosphate  (system)
   Genes: PP_0774

6. Propionyladenylate:CoA propionyltransferase (R00926), EC 6.2.1.1, 6.2.1.17
   CoA + Propionyladenylate <-> AMP + Propanoyl-CoA  (system)
   Genes: PP_4702 or PP_4487 or PP_2351 or PP_2213

7. propanoyl-CoA:oxaloacetate C-propanoyltransferase (thioester-hydrolysing, 1-carboxyethyl-forming); (R00931), EC 2.3.3.5
   CoA + 2-Methylcitrate <-> H2O + Oxaloacetate + Propanoyl-CoA  (system)
   Genes: PP_2335

8. (S)-Methylmalonate semialdehyde:NAD+ oxidoreductase (CoA-propanoylating) (R00935), EC 1.2.1.27
   NAD+ + CoA + (S)-Methylmalonate semialdehyde <-> NADH + CO2 + H+ + Propanoyl-CoA  (system)
   Genes: PP_4667 or PP_0597

9. ATP:propanoate adenylyltransferase (R01354), EC 6.2.1.1, 6.2.1.17
   ATP + Propanoate <-> Diphosphate + Propionyladenylate  (system)
   Genes: PP_4702 or PP_4487 or PP_2351 or PP_2213

10. acetoacetyl-CoA:acetate CoA-transferase (R01359), EC 2.8.3.8
   Acetate + Acetoacetyl-CoA <-> Acetyl-CoA + Acetoacetate  (system)
   Genes: PP_3122 or PP_3123

11. Propane-1,3-diol:NAD+ 1-oxidoreductase (R02377), EC 1.1.1.202
   NADH + H+ + Propanal -> NAD+ + Propane-1-ol  (system)
   Genes: PP_2803 or PP_2682 or PP_2049

12. aldose reductase (methylglyoxal) (R02528), EC 1.1.1.-
   NADPH + H+ + Methylglyoxal -> NADP+ + Hydroxyacetone  (system)
   Genes: PP_2492

13. (2S,3S)-2-hydroxybutane-1,2,3-tricarboxylate hydro-lyase [(Z)-but-2-ene-1,2,3-tricarboxylate-forming] (R04424), EC 4.2.1.79
   2-Methylcitrate -> H2O + (Z)-But-2-ene-1,2,3-tricarboxylate  (system)
   Genes: PP_2338

14. (2S,3R)-3-Hydroxybutane-1,2,3-tricarboxylate hydro-lyase (R04425), EC 4.2.1.99
   (2S,3R)-3-Hydroxybutane-1,2,3-tricarboxylate <-> H2O + (Z)-But-2-ene-1,2,3-tricarboxylate  (system)
   Genes: PP_2339

15. propan-2-ol:NAD+ oxidoreductase (R10703), EC 1.1.1.-
   NAD+ + Propan-2-ol <-> NADH + H+ + Acetone  (system)
   Genes: PP_3970

16. hydroxyacetone:NAD+ 1-oxidoreductase (R10718), EC 1.1.1.-
   NADH + H+ + Methylglyoxal -> NAD+ + Hydroxyacetone  (system)
   Genes: PP_3370 or PP_3174 or PP_1314

17. (2S,3S)-2-hydroxybutane-1,2,3-tricarboxylate hydro-lyase (2-methyl-trans-aconitate forming) (R11263), EC 4.2.1.117
   2-Methylcitrate -> H2O + 2-Methyl-trans-aconitate  (system)
   Genes: PP_2112 or PP_2336

18. R11264, EC 5.2.1.-
   2-Methyl-trans-aconitate -> (Z)-But-2-ene-1,2,3-tricarboxylate  (system)
   Genes: PP_2337

19. R10996, EC 1.2.4.4
   Thiamin diphosphate + 2-Oxobutanoate -> CO2 + 2-(alpha-Hydroxypropyl)thiamine diphosphate  (system)
   Genes: PP_0555 or PP_4401 or PP_0554 or PP_4402

20. R10997, EC 1.2.4.4
   Enzyme N6-(lipoyl)lysine + 2-(alpha-Hydroxypropyl)thiamine diphosphate -> Thiamin diphosphate + Enzyme N6-(S-propyldihydrolipoyl)lysine  (system)
   Genes: PP_0555 or PP_4401 or PP_0554 or PP_4402

21. propanoyl-CoA:enzyme N6-(dihydrolipoyl)lysine S-propanoyltransferase (R10998), EC 2.3.1.168
   CoA + Enzyme N6-(S-propyldihydrolipoyl)lysine -> Propanoyl-CoA + Enzyme N6-(dihydrolipoyl)lysine  (system)
   Genes: PP_0338 or PP_4403